NT5049 (franciscozorrilla/melanie_screen_GEMs): Transport
Organism: an organism or community that the file does not name
99 reactions and 86 genes.
The model file names no subsystems; reactions are grouped by the subsystem or pathway that their identifiers have in BiGG, VMH, KEGG or MetaCyc, so a group may be only a fragment of its pathway.

1. 2 Phosphoglycolate transport inout via proton symport (2PGLYCt6)
   H+ [extracellular space] + 2-Phosphoglycolate [extracellular space] <-> 2-Phosphoglycolate [cytosol] + H+ [cytosol]

2. 3  AMP transport inout via proton symport (3AMPt6)
   3'-AMP [extracellular space] + H+ [extracellular space] <-> H+ [cytosol] + 3'-AMP [cytosol]

3. 3  CMP transport in via proton symport (3CMPt6)
   3'-cmp [extracellular space] + H+ [extracellular space] <-> H+ [cytosol] + 3'-cmp [cytosol]

4. Guanosine 3  phsophate transport inout via proton symport (3GMPt6)
   3'-GMP [extracellular space] + H+ [extracellular space] <-> H+ [cytosol] + 3'-GMP [cytosol]

5. 3  UMP transport in via proton symport (3UMPt6)
   3'-UMP [extracellular space] + H+ [extracellular space] <-> H+ [cytosol] + 3'-UMP [cytosol]

6. 5 Methylthio D ribose transport inout via proton symport (5MTRt2)
   5-Methylthio-D-ribose [extracellular space] + H+ [extracellular space] <-> 5-Methylthio-D-ribose [cytosol] + H+ [cytosol]

7. L arabinitol transport via passive diffusion (ABTt_1)
   L Arabinitol [extracellular space] <-> L Arabinitol [cytosol]

8. Adenosine transport in via proton symport (ADNt2)
   Adenosine [extracellular space] + H+ [extracellular space] -> Adenosine [cytosol] + H+ [cytosol]
   Genes: NZ_LR699004_1_3959

9. L-alanine transport via ABC system (ALAabc)
   ATP [cytosol] + H2O [cytosol] + L-Alanine [extracellular space] -> ADP [cytosol] + L-Alanine [cytosol] + H+ [cytosol] + Phosphate [cytosol]
   Genes: NZ_LR699004_1_330

10. L-aspartate transport via ABC system (ASPabc), EC 3.6.3.21
   ATP [cytosol] + H2O [cytosol] + L-Aspartate [extracellular space] -> ADP [cytosol] + L-Aspartate [cytosol] + H+ [cytosol] + Phosphate [cytosol]
   Genes: NZ_LR699004_1_4203

11. Calcium efflux  via ABC system (CA2abc1), EC 3.6.3, 3.6.3.8
   ATP [cytosol] + Calcium [cytosol] + H2O [cytosol] -> ADP [cytosol] + H+ [cytosol] + Phosphate [cytosol] + Calcium [extracellular space]
   Genes: NZ_LR699004_1_1010

12. Cadmium transport out via ABC system (CD2abc1), EC 3.6.3.46
   ATP [cytosol] + Cadmium [cytosol] + H2O [cytosol] -> ADP [cytosol] + H+ [cytosol] + Phosphate [cytosol] + Cadmium [extracellular space]
   Genes: NZ_LR699004_1_2795

13. Oligo-cellulose (6) transport via ABC system (CEL6abc)
   ATP [cytosol] + H2O [cytosol] + Cellulose (n=6 repeating units) [extracellular space] -> ADP [cytosol] + H+ [cytosol] + Phosphate [cytosol] + Cellulose (n=6 repeating units) [cytosol]

14. Choline transport via ABC system (CHLabc)
   ATP [cytosol] + H2O [cytosol] + Choline [extracellular space] -> ADP [cytosol] + Choline [cytosol] + H+ [cytosol] + Phosphate [cytosol]
   Genes: NZ_LR699004_1_2826 or NZ_LR699004_1_3979

15. Choline sulfate transport in via ABC system (CHOLSabc_1)
   ATP [cytosol] + H2O [cytosol] + Choline sulfate [extracellular space] -> ADP [cytosol] + H+ [cytosol] + Phosphate [cytosol] + Choline sulfate [cytosol]
   Genes: NZ_LR699004_1_2826

16. COAt
   CoA [extracellular space] <-> CoA [cytosol]

17. L-carnitine transport via ABC system (CRNabc)
   ATP [cytosol] + H2O [cytosol] + L-Carnitine [extracellular space] -> ADP [cytosol] + L-Carnitine [cytosol] + H+ [cytosol] + Phosphate [cytosol]
   Genes: NZ_LR699004_1_2826 or NZ_LR699004_1_3979

18. Chromate transport out via proton antiport (CRO4t3)
   H+ [extracellular space] + Chromate [cytosol] -> H+ [cytosol] + Chromate [extracellular space]
   Genes: NZ_LR699004_1_92

19. Copper export via ATPase (Cut1), EC 3.6.3.4
   ATP [cytosol] + Cu2+ [cytosol] + H2O [cytosol] -> ADP [cytosol] + H+ [cytosol] + Phosphate [cytosol] + Cu2+ [extracellular space]
   Genes: NZ_LR699004_1_3303

20. Cys Gly transport in via symport (CYSGLYt2ir)
   Cys-Gly [extracellular space] + H+ [extracellular space] -> Cys-Gly [cytosol] + H+ [cytosol]

21. Cytidine transport in via proton symport (CYTDt2)
   Cytidine [extracellular space] + H+ [extracellular space] -> Cytidine [cytosol] + H+ [cytosol]
   Genes: NZ_LR699004_1_3959

22. Diacetyl transport out via proton antiport (DACTt3)
   H+ [extracellular space] + Diacetyl [cytosol] -> H+ [cytosol] + Diacetyl [extracellular space]

23. D-alanine transport via proton symport (DALAt2r)
   D-Alanine [extracellular space] + H+ [extracellular space] <-> D-Alanine [cytosol] + H+ [cytosol]
   Genes: NZ_LR699004_1_2200

24. Iron (II) transport via ABC system (FE2abc)
   ATP [cytosol] + H2O [cytosol] + Fe2+ [extracellular space] -> ADP [cytosol] + Fe2+ [cytosol] + H+ [cytosol] + Phosphate [cytosol]
   Genes: NZ_LR699004_1_2826 or NZ_LR699004_1_3175 or NZ_LR699004_1_463 or (NZ_LR699004_1_2818 and NZ_LR699004_1_3019)

25. Iron (III) transport via ABC system (FE3abc), EC 3.6.3.30
   ATP [cytosol] + H2O [cytosol] + Fe3+ [extracellular space] -> ADP [cytosol] + Fe3+ [cytosol] + H+ [cytosol] + Phosphate [cytosol]
   Genes: NZ_LR699004_1_3140 or NZ_LR699004_1_3462 or NZ_LR699004_1_3740 or (NZ_LR699004_1_2818 and NZ_LR699004_1_3019) or (NZ_LR699004_1_3140 and NZ_LR699004_1_3462) or (NZ_LR699004_1_3462 and NZ_LR699004_1_3740)

26. Iron  III  dicitrate transport via ABC system (FEDCabc)
   ATP [cytosol] + H2O [cytosol] + 2 Citrate [extracellular space] + Fe3+ [extracellular space] -> ADP [cytosol] + 2 Citrate [cytosol] + Fe3+ [cytosol] + H+ [cytosol] + Phosphate [cytosol]
   Genes: NZ_LR699004_1_3140

27. D-fructose transport in via proton symport (periplasm) (FRUt3)
   D-Fructose [periplasm] + H+ [periplasm] -> D-Fructose [cytosol] + H+ [cytosol]
   Genes: NZ_LR699004_1_3613

28. D-galactonate transport via proton symport, reversible (GALCTNt2r)
   D-Galactonate [extracellular space] + H+ [extracellular space] <-> D-Galactonate [cytosol] + H+ [cytosol]
   Genes: NZ_LR699004_1_1734

29. D galactose transport in via proton symport (GALt2)
   D-Galactose [extracellular space] + H+ [extracellular space] -> D-Galactose [cytosol] + H+ [cytosol]
   Genes: NZ_LR699004_1_2929

30. Galactitol transport via PEP:Pyr PTS (GALTpts)
   Phosphoenolpyruvate [cytosol] + Galactitol [extracellular space] -> Galactitol 1-phosphate [cytosol] + Pyruvate [cytosol]
   Genes: NZ_LR699004_1_1844

31. D-galacturonate transport via proton symport, reversible (GALURt2r)
   D-Galacturonate [extracellular space] + H+ [extracellular space] <-> D-Galacturonate [cytosol] + H+ [cytosol]
   Genes: NZ_LR699004_1_1842

32. Gamma butyrobetaine transport in via ABC system (GBBTNabc)
   ATP [cytosol] + H2O [cytosol] + Gamma-butyrobetaine [extracellular space] -> ADP [cytosol] + Gamma-butyrobetaine [cytosol] + H+ [cytosol] + Phosphate [cytosol]
   Genes: NZ_LR699004_1_2826

33. D-glucuronate transport via proton symport, reversible (GLCURt2r)
   D-Glucuronate [extracellular space] + H+ [extracellular space] <-> D-Glucuronate [cytosol] + H+ [cytosol]
   Genes: NZ_LR699004_1_1842

34. L-glutamine transport via ABC system (GLNabc), EC 3.6.3.21
   ATP [cytosol] + H2O [cytosol] + L-Glutamine [extracellular space] -> ADP [cytosol] + L-Glutamine [cytosol] + H+ [cytosol] + Phosphate [cytosol]
   Genes: NZ_LR699004_1_219 or NZ_LR699004_1_229 or NZ_LR699004_1_3955 or NZ_LR699004_1_461

35. L-glutamate transport via ABC system (GLUabc), EC 3.6.3.21
   ATP [cytosol] + H2O [cytosol] + L-Glutamate [extracellular space] -> ADP [cytosol] + L-Glutamate [cytosol] + H+ [cytosol] + Phosphate [cytosol]
   Genes: NZ_LR699004_1_219 or NZ_LR699004_1_4203

36. L glutamate transport via proton symport  reversible (GLUt2r)
   L-Glutamate [extracellular space] + H+ [extracellular space] <-> L-Glutamate [cytosol] + H+ [cytosol]
   Genes: NZ_LR699004_1_2845

37. Glucan transport via ATP transporter (GLUCAN2abc)
   ATP [cytosol] + H2O [cytosol] + Beta-1,3/1,4-glucan (Barley, n=6, Glc beta1->3,4 Glc) [extracellular space] -> ADP [cytosol] + H+ [cytosol] + Phosphate [cytosol] + Beta-1,3/1,4-glucan (Barley, n=6, Glc beta1->3,4 Glc) [cytosol]

38. Glucan transport via ATP transporter (GLUCANabc)
   ATP [cytosol] + H2O [cytosol] + Beta-1,3/1,4-glucan (Barley, n=4, Glc beta1->3,4 Glc) [extracellular space] -> ADP [cytosol] + H+ [cytosol] + Phosphate [cytosol] + Beta-1,3/1,4-glucan (Barley, n=4, Glc beta1->3,4 Glc) [cytosol]

39. Glycine betaine transport via ABC system (GLYBabc)
   ATP [cytosol] + H2O [cytosol] + Glycine betaine [extracellular space] -> ADP [cytosol] + Glycine betaine [cytosol] + H+ [cytosol] + Phosphate [cytosol]
   Genes: NZ_LR699004_1_2826 or NZ_LR699004_1_3979 or (NZ_LR699004_1_3693 and NZ_LR699004_1_3694) or (NZ_LR699004_1_3693 and NZ_LR699004_1_3695)

40. Glycine betaine transport via proton symport, reversible (GLYBt2r)
   Glycine betaine [extracellular space] + H+ [extracellular space] <-> Glycine betaine [cytosol] + H+ [cytosol]

41. Hexadecanoate transport via proton symport (HDCAt2pp)
   H+ [periplasm] + Hexadecanoate (n-C16:0) [periplasm] -> H+ [cytosol] + Hexadecanoate (n-C16:0) [cytosol]
   Genes: NZ_LR699004_1_1595

42. L-histidine transport via ABC system (HISabc), EC 3.6.3.21
   ATP [cytosol] + H2O [cytosol] + L-Histidine [extracellular space] -> ADP [cytosol] + H+ [cytosol] + L-Histidine [cytosol] + Phosphate [cytosol]
   Genes: NZ_LR699004_1_2412

43. L-isoleucine transport via ABC system (ILEabc)
   ATP [cytosol] + H2O [cytosol] + L-Isoleucine [extracellular space] -> ADP [cytosol] + H+ [cytosol] + L-Isoleucine [cytosol] + Phosphate [cytosol]
   Genes: NZ_LR699004_1_330

44. Inosine transport in via proton symport (INSt2)
   H+ [extracellular space] + Inosine [extracellular space] -> H+ [cytosol] + Inosine [cytosol]
   Genes: NZ_LR699004_1_3959

45. Potassium ABC transporter (Kabc), EC 3.6.3.12
   ATP [cytosol] + H2O [cytosol] + Potassium [extracellular space] -> ADP [cytosol] + H+ [cytosol] + Potassium [cytosol] + Phosphate [cytosol]
   Genes: NZ_LR699004_1_3688 or (NZ_LR699004_1_3687 and NZ_LR699004_1_3688 and NZ_LR699004_1_3689)

46. Potassium transport via uniport (facilitated diffusion) (Kt1)
   Potassium [extracellular space] -> Potassium [cytosol]
   Genes: NZ_LR699004_1_670

47. L-leucine transport via ABC system (LEUabc)
   ATP [cytosol] + H2O [cytosol] + L-Leucine [extracellular space] -> ADP [cytosol] + H+ [cytosol] + L-Leucine [cytosol] + Phosphate [cytosol]
   Genes: NZ_LR699004_1_330

48. Laminoribiose transport via ABC-transporter (LMN2abc)
   ATP [cytosol] + H2O [cytosol] + Laminaribiose [extracellular space] -> ADP [cytosol] + H+ [cytosol] + Phosphate [cytosol] + Laminaribiose [cytosol]

49. Malate HNa lactate antiporter (MALt10)
   L-Lactate [cytosol] + Sodium [cytosol] + 2 H+ [extracellular space] + L-Malate [extracellular space] -> 2 H+ [cytosol] + L-Malate [cytosol] + L-Lactate [extracellular space] + Sodium [extracellular space]
   Genes: NZ_LR699004_1_3631

50. Malate transport via diffusion (periplasm to cytosol) (MALtpp)
   H+ [periplasm] + L-Malate [periplasm] <-> H+ [cytosol] + L-Malate [cytosol]

51. Mannotetraose transport via ABC transporter (MANTTRabc)
   ATP [cytosol] + H2O [cytosol] + Mannotetraose [extracellular space] -> ADP [cytosol] + H+ [cytosol] + Phosphate [cytosol] + Mannotetraose [cytosol]

52. L-methionine transport via ABC system (METabc)
   ATP [cytosol] + H2O [cytosol] + L-Methionine [extracellular space] -> ADP [cytosol] + H+ [cytosol] + L-Methionine [cytosol] + Phosphate [cytosol]
   Genes: NZ_LR699004_1_3419 or NZ_LR699004_1_4203 or NZ_LR699004_1_461

53. L methionine S oxide transport via ABC system (METSabc)
   ATP [cytosol] + H2O [cytosol] + L Methionine S oxide [extracellular space] -> ADP [cytosol] + H+ [cytosol] + Phosphate [cytosol] + L Methionine S oxide [cytosol]
   Genes: NZ_LR699004_1_3419 or NZ_LR699004_1_4203

54. L methionine R oxide transport via ABC system (METSRabc)
   ATP [cytosol] + H2O [cytosol] + L methionine R oxide [extracellular space] -> ADP [cytosol] + H+ [cytosol] + Phosphate [cytosol] + L methionine R oxide [cytosol]
   Genes: NZ_LR699004_1_3419 or NZ_LR699004_1_4203

55. Magnesium transport via ABC system (MG2abc), EC 3.6.3.2
   ATP [cytosol] + H2O [cytosol] + Magnesium [extracellular space] -> ADP [cytosol] + H+ [cytosol] + Magnesium [cytosol] + Phosphate [cytosol]
   Genes: NZ_LR699004_1_827

56. Magnesium transport in/out via permease (no H+) (MGt5)
   Magnesium [extracellular space] -> Magnesium [cytosol]
   Genes: NZ_LR699004_1_1978 or NZ_LR699004_1_3035

57. Manganese transport via ABC system (MNabc), EC 3.6.3.35
   ATP [cytosol] + H2O [cytosol] + Mn2+ [extracellular space] -> ADP [cytosol] + H+ [cytosol] + Mn2+ [cytosol] + Phosphate [cytosol]
   Genes: NZ_LR699004_1_1317 and NZ_LR699004_1_1318 and NZ_LR699004_1_1935

58. Manganese transport in via proton symport (MNt2)
   H+ [extracellular space] + Mn2+ [extracellular space] -> H+ [cytosol] + Mn2+ [cytosol]
   Genes: NZ_LR699004_1_3079

59. Molybdate transport via ABC system (MOBDabc), EC 3.6.3.29
   ATP [cytosol] + H2O [cytosol] + Molybdate [extracellular space] -> ADP [cytosol] + H+ [cytosol] + Molybdate [cytosol] + Phosphate [cytosol]
   Genes: NZ_LR699004_1_2143

60. NADH: quinone oxidoreductas, NQR-type (NADHNQR)
   4 H+ [cytosol] + Sodium [cytosol] + NADH [cytosol] + Ubiquinone-8 [cytosol] -> NAD+ [cytosol] + Ubiquinol-8 [cytosol] + 3 H+ [periplasm] + Sodium [periplasm]
   Genes: NZ_LR699004_1_3652 and NZ_LR699004_1_3653 and NZ_LR699004_1_3655 and NZ_LR699004_1_3656 and NZ_LR699004_1_3657

61. Active co2 transporter facilitator (periplasm) (NDH1_4pp)
   3 H+ [cytosol] + H2O [cytosol] + NADPH [cytosol] + CO2 [periplasm] + Plastoquinone [periplasm] -> Bicarbonate [cytosol] + NADP+ [cytosol] + 3 H+ [periplasm] + Plastoquinol [periplasm]
   Genes: NZ_LR699004_1_1780 and NZ_LR699004_1_1783 and NZ_LR699004_1_1786 and NZ_LR699004_1_1788 and NZ_LR699004_1_1789

62. Ammonia ireversible transport (periplasm) (NH4tpp_1)
   H+ [periplasm] + Ammonium [periplasm] -> H+ [cytosol] + Ammonium [cytosol]
   Genes: NZ_LR699004_1_3135

63. Nickel transport via ABC system (NIabc), EC 3.6.3.24
   ATP [cytosol] + H2O [cytosol] + Nickel [extracellular space] -> ADP [cytosol] + H+ [cytosol] + Nickel [cytosol] + Phosphate [cytosol]
   Genes: NZ_LR699004_1_1584 or NZ_LR699004_1_219

64. O-antigen unit (O5) translocase (OAO5t3pp)
   H+ [periplasm] + Undecaprenyl diphosphate galactose-rhamnose-mannose-abequose-acetyl [cytosol] -> H+ [cytosol] + Undecaprenyl diphosphate galactose-rhamnose-mannose-abequose-acetyl [periplasm]

65. O-antigen unit (O5) translocase (OAO5t3ex)
   Undecaprenyl diphosphate galactose-rhamnose-mannose-abequose-acetyl [periplasm] -> Undecaprenyl diphosphate galactose-rhamnose-mannose-abequose-acetyl [extracellular space]

66. Octadecanoate transport via proton symport (OCDCAt2pp)
   H+ [periplasm] + Octadecanoate (n-C18:0) [periplasm] -> H+ [cytosol] + Octadecanoate (n-C18:0) [cytosol]

67. Octadecenoate transport via proton symport (OCDCEAt2pp)
   H+ [periplasm] + Octadecenoate (n-C18:1) [periplasm] -> H+ [cytosol] + Octadecenoate (n-C18:1) [cytosol]

68. PACt2r
   H+ [extracellular space] + Phenylacetic acid [extracellular space] <-> H+ [cytosol] + Phenylacetic acid [cytosol]

69. Pdima translocase (PDIMAT)
   Phthiocerol dimycocerosate A (Mtb) [cytosol] -> Phthiocerol dimycocerosate A (Mtb) [extracellular space]

70. Phosphate transport via ABC system (PIabc), EC 3.6.3.27
   ATP [cytosol] + H2O [cytosol] + Phosphate [extracellular space] -> ADP [cytosol] + H+ [cytosol] + 2 Phosphate [cytosol]
   Genes: NZ_LR699004_1_1688 or NZ_LR699004_1_4288 or (NZ_LR699004_1_4288 and NZ_LR699004_1_4289 and NZ_LR699004_1_4290 and NZ_LR699004_1_4291)

71. Phosphate transport in/out via three Na+ symporter (PIt7)
   3 Sodium [extracellular space] + Phosphate [extracellular space] -> 3 Sodium [cytosol] + Phosphate [cytosol]
   Genes: NZ_LR699004_1_876

72. L-proline transport via ABC system (PROabc)
   ATP [cytosol] + H2O [cytosol] + L-Proline [extracellular space] -> ADP [cytosol] + H+ [cytosol] + Phosphate [cytosol] + L-Proline [cytosol]
   Genes: NZ_LR699004_1_3140 or NZ_LR699004_1_3694 or NZ_LR699004_1_3979 or (NZ_LR699004_1_3693 and NZ_LR699004_1_3695)

73. Putrescine transport via ABC system (PTRCabc), EC 3.6.3.31
   ATP [cytosol] + H2O [cytosol] + Putrescine [extracellular space] -> ADP [cytosol] + H+ [cytosol] + Phosphate [cytosol] + Putrescine [cytosol]
   Genes: NZ_LR699004_1_3891 or NZ_LR699004_1_3892 or (NZ_LR699004_1_3891 and NZ_LR699004_1_3892)

74. Agmatine/putrescine antiporter (periplasm) (AGMPTRCtpp)
   Putrescine [cytosol] + Agmatine [periplasm] <-> Agmatine [cytosol] + Putrescine [periplasm]

75. Raffinose transport in via proton symport (RAFFINt2)
   H+ [extracellular space] + Raffinose [extracellular space] -> H+ [cytosol] + Raffinose [cytosol]

76. Ferredoxin:NAD oxidoreductase ( 2 protons traslocation) (RNF)
   3 H+ [cytosol] + NAD+ [cytosol] + Ferredoxin (reduced form 4:2) [cytosol] -> NADH [cytosol] + 2 H+ [extracellular space] + Ferredoxin (oxidized form 4:2) [cytosol]
   Genes: NZ_LR699004_1_4232 and NZ_LR699004_1_4233 and NZ_LR699004_1_4234 and NZ_LR699004_1_4235 and NZ_LR699004_1_4236 and NZ_LR699004_1_4237

77. Sulfate transport in via proton symport (SO4t2)
   H+ [extracellular space] + Sulfate [extracellular space] -> H+ [cytosol] + Sulfate [cytosol]
   Genes: NZ_LR699004_1_1283

78. Spermidine transport via ABC system (SPMDabc), EC 3.6.3.31
   ATP [cytosol] + H2O [cytosol] + Spermidine [extracellular space] -> ADP [cytosol] + H+ [cytosol] + Phosphate [cytosol] + Spermidine [cytosol]
   Genes: NZ_LR699004_1_3891 or NZ_LR699004_1_3892 or (NZ_LR699004_1_3891 and NZ_LR699004_1_3892) or (NZ_LR699004_1_3890 and NZ_LR699004_1_3891 and NZ_LR699004_1_3892 and NZ_LR699004_1_3893)

79. Sulfur diffusion (St)
   Sulfur [extracellular space] <-> Sulfur [cytosol]
   Genes: none (spontaneous)

80. Sulfate transport via ABC system (SULabc), EC 3.6.3.25
   ATP [cytosol] + H2O [cytosol] + Sulfate [extracellular space] -> ADP [cytosol] + H+ [cytosol] + Phosphate [cytosol] + Sulfate [cytosol]
   Genes: NZ_LR699004_1_2143 or NZ_LR699004_1_3221

81. Thiamine transport via ABC system (THMabc)
   ATP [cytosol] + H2O [cytosol] + Thiamin [extracellular space] -> ADP [cytosol] + H+ [cytosol] + Phosphate [cytosol] + Thiamin [cytosol]
   Genes: NZ_LR699004_1_3955

82. Thymidine transport in via proton symport (THMDt2)
   H+ [extracellular space] + Thymidine [extracellular space] -> H+ [cytosol] + Thymidine [cytosol]
   Genes: NZ_LR699004_1_3959

83. Thymine transport inout via proton symport (THMt6)
   H+ [extracellular space] + Thymine [extracellular space] <-> H+ [cytosol] + Thymine [cytosol]

84. Trehalose transport via PEP:Pyr PTS (TREpts), EC 2.7.1.69
   Phosphoenolpyruvate [cytosol] + Trehalose [extracellular space] -> Pyruvate [cytosol] + Alpha,alpha'-Trehalose 6-phosphate [cytosol]

85. Thiosulfate transport via ABC system (TSULabc), EC 3.6.3.25
   ATP [cytosol] + H2O [cytosol] + Thiosulfate [extracellular space] -> ADP [cytosol] + H+ [cytosol] + Phosphate [cytosol] + Thiosulfate [cytosol]
   Genes: NZ_LR699004_1_2143 or NZ_LR699004_1_3221

86. L-valine transport via ABC system (VALabc)
   ATP [cytosol] + H2O [cytosol] + L-Valine [extracellular space] -> ADP [cytosol] + H+ [cytosol] + Phosphate [cytosol] + L-Valine [cytosol]
   Genes: NZ_LR699004_1_330

87. Xanthine transport in via proton symport (XANt2)
   H+ [extracellular space] + Xanthine [extracellular space] -> H+ [cytosol] + Xanthine [cytosol]
   Genes: NZ_LR699004_1_2854

88. Xylotriose ABC transport (XYL3abc)
   ATP [cytosol] + H2O [cytosol] + Xylotriose [extracellular space] -> ADP [cytosol] + H+ [cytosol] + Phosphate [cytosol] + Xylotriose [cytosol]

89. D-xylose transport via ABC system (XYLabc)
   ATP [cytosol] + H2O [cytosol] + D-Xylose [extracellular space] -> ADP [cytosol] + H+ [cytosol] + Phosphate [cytosol] + D-Xylose [cytosol]
   Genes: NZ_LR699004_1_330

90. Oligo-xylan ABC transport (XYLANabc)
   ATP [cytosol] + H2O [cytosol] + Xylan (4 backbone units, 1 glcur side chain) [extracellular space] -> ADP [cytosol] + H+ [cytosol] + Phosphate [cytosol] + Xylan (4 backbone units, 1 glcur side chain) [cytosol]

91. Xylobiose ABC transport (XYLBabc)
   ATP [cytosol] + H2O [cytosol] + Xylobiose [extracellular space] -> ADP [cytosol] + H+ [cytosol] + Phosphate [cytosol] + Xylobiose [cytosol]

92. D-xylose transport in via proton symport (XYLt2)
   H+ [extracellular space] + D-Xylose [extracellular space] -> H+ [cytosol] + D-Xylose [cytosol]
   Genes: NZ_LR699004_1_3613 or NZ_LR699004_1_4427

93. Zinc transport via ABC system (ZNabc), EC 3.6.3.5
   ATP [cytosol] + H2O [cytosol] + Zinc [extracellular space] -> ADP [cytosol] + H+ [cytosol] + Phosphate [cytosol] + Zinc [cytosol]
   Genes: NZ_LR699004_1_2143 or (NZ_LR699004_1_1317 and NZ_LR699004_1_1318 and NZ_LR699004_1_1935)

94. Acetoin transport via ABC system (ACTNabc)
   ATP [cytosol] + H2O [cytosol] + R Acetoin [extracellular space] -> ADP [cytosol] + H+ [cytosol] + Phosphate [cytosol] + R Acetoin [cytosol]
   Genes: NZ_LR699004_1_1690 and NZ_LR699004_1_3159 and NZ_LR699004_1_3597

95. Acetoin efflux  via ABC system (ACTNabc1)
   ATP [cytosol] + H2O [cytosol] + R Acetoin [cytosol] -> ADP [cytosol] + H+ [cytosol] + Phosphate [cytosol] + R Acetoin [extracellular space]
   Genes: NZ_LR699004_1_1690 and NZ_LR699004_1_3159 and NZ_LR699004_1_3597

96. Cobalt transport via ABC system (COabc)
   ATP [cytosol] + H2O [cytosol] + Co2+ [extracellular space] -> ADP [cytosol] + Co2+ [cytosol] + H+ [cytosol] + Phosphate [cytosol]
   Genes: NZ_LR699004_1_1195 or NZ_LR699004_1_2143 or NZ_LR699004_1_330

97. Cobalt (Co+2) transport via diffusion (extracellular to cytoplasm) (COBALTt5)
   Co2+ [cytosol] <-> Co2+ [extracellular space]
   Genes: NZ_LR699004_1_3035

98. D-ribose transport via ABC system (RIBabc), EC 3.6.3.17
   ATP [cytosol] + H2O [cytosol] + D-Ribose [extracellular space] -> ADP [cytosol] + H+ [cytosol] + Phosphate [cytosol] + D-Ribose [cytosol]
   Genes: NZ_LR699004_1_1736 or NZ_LR699004_1_3085 or NZ_LR699004_1_3754 or NZ_LR699004_1_96

99. D ribose transport out via ABC system (RIBabc1)
   ATP [cytosol] + H2O [cytosol] + D-Ribose [cytosol] -> ADP [cytosol] + H+ [cytosol] + Phosphate [cytosol] + D-Ribose [extracellular space]
   Genes: NZ_LR699004_1_3754

Genes: NZ_LR699004_1_1690, NZ_LR699004_1_3159, NZ_LR699004_1_3597, NZ_LR699004_1_3959, NZ_LR699004_1_330, NZ_LR699004_1_4203, NZ_LR699004_1_1010, NZ_LR699004_1_2795, NZ_LR699004_1_2826, NZ_LR699004_1_3979, NZ_LR699004_1_1195, NZ_LR699004_1_2143, NZ_LR699004_1_3035, NZ_LR699004_1_92, NZ_LR699004_1_3303, NZ_LR699004_1_2200, NZ_LR699004_1_3175, NZ_LR699004_1_463, NZ_LR699004_1_2818, NZ_LR699004_1_3019, NZ_LR699004_1_3140, NZ_LR699004_1_3462, NZ_LR699004_1_3740, NZ_LR699004_1_3613, NZ_LR699004_1_1734, NZ_LR699004_1_2929, NZ_LR699004_1_1844, NZ_LR699004_1_1842, NZ_LR699004_1_219, NZ_LR699004_1_229, NZ_LR699004_1_3955, NZ_LR699004_1_461, NZ_LR699004_1_2845, NZ_LR699004_1_3693, NZ_LR699004_1_3694, NZ_LR699004_1_3695, NZ_LR699004_1_1595, NZ_LR699004_1_2412, NZ_LR699004_1_3688, NZ_LR699004_1_3687, NZ_LR699004_1_3689, NZ_LR699004_1_670, NZ_LR699004_1_3631, NZ_LR699004_1_3419, NZ_LR699004_1_827, NZ_LR699004_1_1978, NZ_LR699004_1_1317, NZ_LR699004_1_1318, NZ_LR699004_1_1935, NZ_LR699004_1_3079, NZ_LR699004_1_3652, NZ_LR699004_1_3653, NZ_LR699004_1_3655, NZ_LR699004_1_3656, NZ_LR699004_1_3657, NZ_LR699004_1_1780, NZ_LR699004_1_1783, NZ_LR699004_1_1786, NZ_LR699004_1_1788, NZ_LR699004_1_1789, NZ_LR699004_1_3135, NZ_LR699004_1_1584, NZ_LR699004_1_1688, NZ_LR699004_1_4288, NZ_LR699004_1_4289, NZ_LR699004_1_4290, NZ_LR699004_1_4291, NZ_LR699004_1_876, NZ_LR699004_1_3891, NZ_LR699004_1_3892, NZ_LR699004_1_1736, NZ_LR699004_1_3085, NZ_LR699004_1_3754, NZ_LR699004_1_96, NZ_LR699004_1_4232, NZ_LR699004_1_4233, NZ_LR699004_1_4234, NZ_LR699004_1_4235, NZ_LR699004_1_4236, NZ_LR699004_1_4237, NZ_LR699004_1_1283, NZ_LR699004_1_3890, NZ_LR699004_1_3893, NZ_LR699004_1_3221, NZ_LR699004_1_2854, NZ_LR699004_1_4427